De Novo Triacylglycerol Biosynthesis TG(22:0/22:4(7Z,10Z,13Z,16Z)/22:0) (PW155111)

Organism: Bos taurus
Category: Metabolic
Propagated by homology from PW020771

Description
A triglyceride (TG, triacylglycerol, TAG, or triacylglyceride) is an ester derived from glycerol and three fatty acids. Triglycerides are the main constituents of body fat in humans and other animals, as well as vegetable fat. They are also present in the blood to enable the bidirectional transference of adipose fat and blood glucose from the liver, and are a major component of human skin oils. (Wikipedia) De novo biosynthesis of triglycerides is also known as the phosphatidic acid pathway, and it is mainly associated with the liver and adipose tissue. All membrane-localized enzymes are coloured dark green in the image. First, dihydroxyacetone phosphate (or glycerone phosphate) from glycolysis is used by the cytosolic enzyme glycerol-3-phosphate dehydrogenase [NAD(+)] to synthesize sn-glycerol 3-phosphate. Second, the mitochondrial outer membrane enzyme glycerol-3-phosphate acyltransferase esterifies an acyl-group to the sn-1 position of sn-glycerol 3-phosphate to form 1-acyl-sn-glycerol 3-phosphate (lysophosphatidic acid or LPA). The next three steps are localized to the endoplasmic reticulum membrane. The enzyme 1-acyl-sn-glycerol-3-phosphate acyltransferase converts LPA into phosphatidic acid (1,2-diacyl-sn-glycerol 3-phosphate) by esterifying an acyl-group to the sn-2 position of the glycerol backbone. Next, magnesium-dependent phosphatidate phosphatase catalyzes the conversion of phosphatidic acid into diacylglycerol. Last, the enzyme diacylglycerol O-acyltransferase synthesizes triacylglycerol from diacylglycerol and a fatty acyl-CoA.

Reactions among these elements
1. Dihydroxyacetone phosphate + NADH => Glycerol 3-phosphate + NAD; enzyme: Glycerol-3-phosphate dehydrogenase [NAD(+)], cytoplasmic (GPD1)
2. Docosanoyl-CoA + Glycerol 3-phosphate => Coenzyme A + LysoPA(22:0/0:0); enzyme: Glycerol-3-phosphate acyltransferase (GNPAT)
3. LysoPA(22:0/0:0) + Adrenoyl-CoA => Coenzyme A + PA(22:0/22:4(7Z,10Z,13Z,16Z)); enzyme: 1-Acyl-sn-glycerol-3-phosphate acyltransferase (AGPAT1)
4. PA(22:0/22:4(7Z,10Z,13Z,16Z)) + Water => DG(22:0/22:4(7Z,10Z,13Z,16Z)/0:0) + Phosphate; enzyme: Phosphatidate phosphatase
5. DG(22:0/22:4(7Z,10Z,13Z,16Z)/0:0) + Docosanoyl-CoA => TG(22:0/22:4(7Z,10Z,13Z,16Z)/22:0) + Coenzyme A; enzyme: Diacylglycerol O-acyltransferase

Proteins
Glycerol-3-phosphate dehydrogenase [NAD(+)], cytoplasmic (GPD1, Q5EA88); Glycerol-3-phosphate dehydrogenase [NAD(+)], cytoplasmic (GPD1, Q2HJE6); Glycerol-3-phosphate acyltransferase; 1-acyl-sn-glycerol-3-phosphate acyltransferase

Genes in the diagram
GPAM, AGPAT1, LPIN1, DGAT1

Metabolites
Adrenoyl-CoA; Coenzyme A; DG(22:0/22:4(7Z,10Z,13Z,16Z)/0:0); Dihydroxyacetone phosphate; Docosanoyl-CoA; Glycerol 3-phosphate; Hydrogen Ion; LysoPA(22:0/0:0); NAD; NADH; PA(22:0/22:4(7Z,10Z,13Z,16Z)); Phosphate; TG(22:0/22:4(7Z,10Z,13Z,16Z)/22:0); Water